Pathway: Biosynthesis of various plant secondary metabolites - Shewanella baltica OS678
KEGG pathway sbt00999
Organism: Shewanella baltica OS678 (Prokaryotes > Bacteria > other Gammaproteobacteria > Shewanella)
Projected from a reference pathway through KEGG orthologs, so not all of it need apply to this organism.
Class: Metabolism > Biosynthesis of other secondary metabolites

## Reactions
  L-Methionine => S-Adenosyl-L-methionine. Orthophosphate + Diphosphate + S-Adenosyl-L-methionine <=> ATP + L-Methionine + H2O (R00177, EC 2.5.1.6). Catalysed by S-adenosylmethionine synthetase: Sbal678_3683, Sbal678_0460.
  cis-beta-D-Glucosyl-2-hydroxycinnamate => cis-2-Hydroxycinnamate. cis-beta-D-Glucosyl-2-hydroxycinnamate + H2O <=> cis-2-Hydroxycinnamate + D-Glucose (R04998, EC 3.2.1.21). Catalysed by beta-glucosidase: Sbal678_1248; beta-glucosidase: Sbal678_1246.
  3-Dehydroshikimate => 3,5-Dehydroshikimate. 3-Dehydroshikimate + NADP+ <=> 3,5-Dehydroshikimate + NADPH + H+ (R12885, EC 1.1.1.25). Catalysed by shikimate dehydrogenase: Sbal678_0039.
